One subsystem of Model Exported from COBRA Toolbox (hongzhonglu/yeast_GEM_multi_omics_analysis), a genome-scale metabolic model of Saccharomyces cerevisiae S288C: 13 reactions and 13 genes.

- D-ribulose 5-phosphate → 2-hydroxy-3-oxobutyl phosphate + formate + H+ in the cytoplasm. 3,4-dihydroxy-2-butanone-4-phosphate synthase, encoded by RIB3.
- 2-hydroxy-3-oxobutyl phosphate + 5-amino-6-(D-ribitylamino)uracil → 6,7-dimethyl-8-(1-D-ribityl)lumazine + H+ + 2 H2O + phosphate in the cytoplasm. riboflavin synthase, encoded by RIB4. model.S(601,738) curated (PR #222)
- 2 6,7-dimethyl-8-(1-D-ribityl)lumazine + H+ → 5-amino-6-(D-ribitylamino)uracil + riboflavin in the cytoplasm. riboflavin synthase, encoded by RIB5. model.S(601,739) curated (PR #222)
- ATP + riboflavin → ADP + FMN + H+ in the cytoplasm. riboflavin kinase, encoded by FMN1.
- ATP + FMN + H+ → diphosphate + FAD in the cytoplasm. FMN adenylyltransferase, encoded by FAD1.
- FMN + H2O ⇌ phosphate + riboflavin in the cytoplasm. riboflavin-5-phosphate phosphohydrolase, encoded by DIA3. added after new annotation (PR #142)
- FMN + H2O → phosphate + riboflavin in the cytoplasm. acid phosphatase (secreted), encoded by PHO5 or PHO11 or PHO3 or PHO12.
- GTP + 3 H2O → 2,5-diamino-4-hydroxy-6-(5-phosphoribosylamino)pyrimidine + diphosphate + formate + 2 H+ in the cytoplasm. GTP cyclohydrolase II, encoded by RIB1.
- 2,5-diamino-4-hydroxy-6-(5-phosphoribosylamino)pyrimidine + H+ + NADPH → 2,5-diamino-6-(5-phosphono)ribitylamino-4(3H)-pyrimidinone + NADP(+) in the cytoplasm. 2,5-diamino-6-ribosylamino-4(3H)-pyrimidinone 5'-phosphate reductase (NADPH), encoded by RIB7.
- 2,5-diamino-6-(5-phosphono)ribitylamino-4(3H)-pyrimidinone + H+ + H2O → 5-amino-6-(5-phosphoribitylamino)uracil + ammonium in the cytoplasm. 2,5-diamino-6-ribitylamino-4(3H)-pyrimidinone 5'-phosphate deaminase, encoded by RIB2. KEGG ID curated (PR #220)
- 5-amino-6-(5-phosphoribitylamino)uracil + H2O → 5-amino-6-(D-ribitylamino)uracil + phosphate in the cytoplasm. pyrimidine phosphatase, no gene assigned.
- ATP + riboflavin → ADP + FMN + H+ in the cytoplasm. riboflavin kinase, encoded by FMN1.
- ATP + FMN + H+ → diphosphate + FAD in the cytoplasm. FMN adenylyltransferase, encoded by FAD1.

Subsystem: Riboflavin metabolism